AGORA 1.03 Desulfovibrio sp. 3_1_syn3: Reactions with no subsystem
Organism: Desulfovibrio sp. 3_1_syn3
13 reactions and 22 genes.

- ADP [cytosol] + 4 H+ [extracellular space] + phosphate [cytosol] → ATP [cytosol] + H2O [cytosol] + 3 H+ [cytosol]. ATP synthase (four protons for one ATP), encoded by 457398.5.peg.385 and 457398.5.peg.387 and 457398.5.peg.388 and 457398.5.peg.430 and 457398.5.peg.431 and 457398.5.peg.432 and 457398.5.peg.433 and 457398.5.peg.434 and 457398.5.peg.435 and 457398.5.peg.436.
- 2 H+ [cytosol] + 0.5 O2 [cytosol] + Ubiquinol-8 [cytosol] → H2O [cytosol] + 2 H+ [extracellular space] + Ubiquinone-8 [cytosol]. cytochrome oxidase bd (ubiquinol-8: 2 protons), encoded by 457398.5.peg.249 and 457398.5.peg.250.
- Formate [cytosol] + 3 H+ [cytosol] + Ubiquinone-8 [cytosol] → CO2 [cytosol] + 2 H+ [extracellular space] + Ubiquinol-8 [cytosol]. formate dehydrogenase (quinone-8: 2 protons) (EC 1.2.2.1), encoded by 457398.5.peg.1843 or 457398.5.peg.2882.
- Hydrogen [cytosol] + 2 H+ [cytosol] + Ubiquinone-8 [cytosol] → 2 H+ [extracellular space] + Ubiquinol-8 [cytosol]. hydrogenase (ubiquinone-8: 2 protons), encoded by 457398.5.peg.1783 and 457398.5.peg.1784 and 457398.5.peg.1785 and 457398.5.peg.249 and 457398.5.peg.415 and 457398.5.peg.527.
- H+ + NADH + Ubiquinone-8 → NAD+ + Ubiquinol-8 in the cytosol. NADH dehydrogenase (ubiquinone-8 ), encoded by 457398.5.peg.264.
- 6 Ferricytochrome c + 2 H2O + Ammonium ⇌ 6 Ferrocytochrome C + 8 H+ + Nitrite in the cytosol. Cytochrome c nitrite reductase, encoded by 457398.5.peg.665.
- 0.0078094 acyl carrier protein + 0.092476 Peptidoglycan polymer (n subunits) + 0.50006 L-alanine + 0.0078094 S-Adenosyl-L-methionine + 0.28827 L-argininium(1+) + 0.23468 L-asparagine + 0.23468 L-aspartate(1-) + 40.1701 ATP + 0.0078094 calcium(2+) + 0.0078094 Chloride + 0.0078094 CoA + 0.0078094 Co2+ + 0.12988 CTP + 0.0078094 Cu2+ + 0.08898 L-cysteine + 0.011747 dATP + 0.011747 dCTP + 0.011747 dGTP + DNA replication + 0.011747 dTTP + 0.0078094 FAD + 0.0078094 Fe2+ + 0.0078094 Fe3+ + 0.25601 L-glutamine + 0.25601 L-glutamate(1-) + 0.5958 Glycine + 0.2091 GTP + 34.7965 H2O + 0.092623 L-histidine + 0.28255 L-isoleucine + 0.0078094 potassium + 0.43866 L-leucine + 0.33355 L-lysinium(1+) + 0.14934 L-methionine + 0.0078094 magnesium + 0.0078094 Mn2+ + 0.0078094 NAD+ + 0.0078094 NADP+ + 0.18056 L-phenylalanine + 0.21543 L-proline + Protein biosynthesis + 0.0078094 Pyridoxal 5-phosphate + 0.0078094 Riboflavin + RNA transcription + 0.2097 L-serine + 0.0078094 sulfate + 0.24665 L-threonine + 0.055157 L-tryptophan + 0.13425 L-tyrosine + 0.092476 Undecaprenyl diphosphate + 0.14027 UTP + 0.4116 L-valine + 0.0078094 Zinc → 0.092476 Peptidoglycan polymer (n-1 subunits) + 40 ADP + 0.0078094 apoprotein + Produced biomass + 40 H+ + 39.9922 phosphate + 0.6024 Diphosphate in the cytosol. biomass525, no gene assigned.
- 2 H+ [cytosol] + Menaquinol 8 [cytosol] + 0.5 O2 [cytosol] → H2O [cytosol] + 2 H+ [extracellular space] + Menaquinone 8 [cytosol]. cytochrome oxidase bd (menaquinol-8: 2 protons), encoded by 457398.5.peg.249 and 457398.5.peg.250.
- Hydrogen [cytosol] + 2 H+ [cytosol] + Menaquinone 8 [cytosol] → 2 H+ [extracellular space] + Menaquinol 8 [cytosol]. Hydrogenase (menaquinone8: 2 protons), encoded by 457398.5.peg.1783 and 457398.5.peg.1784.
- H+ + Menaquinone 8 + NADH → Menaquinol 8 + NAD+ in the cytosol. NADH dehydrogenase (menaquinone-8 & 0 protons), encoded by 457398.5.peg.264.
- 2-Demethylmenaquinone 8 + Hydrogen → 2-Demethylmenaquinol 8 in the cytosol. Hydrogenase (Demethylmenaquinone-8: 2 protons) (EC 1.18.99.1), encoded by 457398.5.peg.1783 and 457398.5.peg.1784.
- 2-Demethylmenaquinol 8 [cytosol] + H+ [extracellular space] + Trimethylamine N-oxide [extracellular space] ⇌ 2-Demethylmenaquinone 8 [cytosol] + H2O [extracellular space] + trimethylamine [extracellular space]. Trimethylamine N-oxide reductase demethylmenaquinol 8 (extracellular), encoded by 457398.5.peg.1534.
- 2-Demethylmenaquinone 8 + H+ + NADH → 2-Demethylmenaquinol 8 + NAD+ in the cytosol. NADH dehydrogenase (demethylmenaquinone-8 & 0 protons), encoded by 457398.5.peg.264.